Arginine and proline metabolism in an organism or community that the file does not name
Subsystem of AAA044O16_SEED_model (joshamilton/Hamilton_acI_2017), a genome-scale metabolic model of an organism or community that the file does not name. It holds 11 reactions and 12 genes.
The model file names no subsystems; reactions are grouped by the subsystem or pathway that their identifiers have in BiGG, VMH, KEGG or MetaCyc, so a group may be only a fragment of its pathway.

1. L-Proline:NAD+ 5-oxidoreductase (rxn00929_c0), EC 1.5.1.2
   L-Proline + NAD ⇌ H+ + NADH + 1-Pyrroline-5-carboxylate  (cytosol_0)
   Genes: AAA044O16_CDS_2484

2. L-Proline:NADP+ 5-oxidoreductase (rxn00931_c0), EC 1.5.1.2
   NADP + L-Proline ⇌ H+ + 1-Pyrroline-5-carboxylate + NADPH  (cytosol_0)
   Genes: AAA044O16_CDS_2484

3. ATP:L-glutamate 5-phosphotransferase (rxn00179_c0), EC 2.7.2.11
   H+ + ATP + L-Glutamate ⇌ L-Glutamyl 5-phosphate + ADP  (cytosol_0)
   Genes: AAA044O16_CDS_2514

4. L-Glutamate-5-semialdehyde:NADP+ 5-oxidoreductase (phosphorylationg) (rxn02373_c0), EC 1.2.1.41
   L-Glutamyl 5-phosphate + NADPH → L-Glutamate5-semialdehyde + NADP + Phosphate  (cytosol_0)
   Genes: AAA044O16_CDS_2515

5. L-glutamate 5-semialdehyde dehydratase (spontaneous) (rxn02374_c0)
   L-Glutamate5-semialdehyde → H+ + H2O + 1-Pyrroline-5-carboxylate  (cytosol_0)
   Genes: unknown gene

6. 4-Aminobutyraldehyde:NAD+ oxidoreductase (rxn01459_c0), EC 1.2.1.3
   4-Aminobutanal + NADP + H2O → 2 H+ + GABA + NADPH  (cytosol_0)
   Genes: AAA044O16_CDS_1623 or AAA044O16_CDS_1925 or AAA044O16_CDS_1624 or AAA044O16_CDS_2078

7. Acetyl-CoA:L-glutamate N-acetyltransferase (rxn00192_c0), EC 2.3.1.1
   L-Glutamate + Acetyl-CoA → H+ + N-Acetyl-L-glutamate + CoA  (cytosol_0)
   Genes: AAA044O16_CDS_1617

8. ATP:N-acetyl-L-glutamate 5-phosphotransferase (rxn01917_c0), EC 2.7.2.8
   H+ + ATP + N-Acetyl-L-glutamate ⇌ n-acetylglutamyl-phosphate + ADP  (cytosol_0)
   Genes: AAA044O16_CDS_79

9. N-Acetyl-L-glutamate-5-semialdehyde:NADP+ 5-oxidoreductase (rxn02465_c0), EC 1.2.1.38
   n-acetylglutamyl-phosphate + NADPH → NADP + 2-Acetamido-5-oxopentanoate + Phosphate  (cytosol_0)
   Genes: AAA044O16_CDS_1467

10. 4-aminobutanal:NAD+ 1-oxidoreductase (rxn01851_c0), EC 1.2.1.3
   4-Aminobutanal + H2O + NAD → 2 H+ + NADH + GABA  (cytosol_0)
   Genes: AAA044O16_CDS_2535 or (AAA044O16_CDS_1623 or AAA044O16_CDS_1925 or AAA044O16_CDS_1624 or AAA044O16_CDS_2078)

11. Carbamoyl-phosphate:L-ornithine carbamoyltransferase (rxn01019_c0), EC 2.1.3.3
   Ornithine + Carbamoylphosphate → 2 H+ + Phosphate + Citrulline  (cytosol_0)
   Genes: AAA044O16_CDS_1867